Organism: Homo sapiens
Category: Metabolite Pathway / Metabolic

Description
A triglyceride (TG, triacylglycerol, TAG, or triacylglyceride) is an ester derived from glycerol and three fatty acids. Triglycerides are the main constituents of body fat in humans and other animals, as well as vegetable fat. They are also present in the blood to enable the bidirectional transference of adipose fat and blood glucose from the liver, and are a major component of human skin oils. (Wikipedia) De novo biosynthesis of triglycerides is also known as the phosphatidic acid pathway, and it is mainly associated with the liver and adipose tissue. All membrane-localized enzymes are coloured dark green in the image. First, dihydroxyacetone phosphate (or glycerone phosphate) from glycolysis is used by the cytosolic enzyme glycerol-3-phosphate dehydrogenase [NAD(+)] to synthesize sn-glycerol 3-phosphate. Second, the mitochondrial outer membrane enzyme glycerol-3-phosphate acyltransferase esterifies an acyl-group to the sn-1 position of sn-glycerol 3-phosphate to form 1-acyl-sn-glycerol 3-phosphate (lysophosphatidic acid or LPA). The next three steps are localized to the endoplasmic reticulum membrane. The enzyme 1-acyl-sn-glycerol-3-phosphate acyltransferase converts LPA into phosphatidic acid (1,2-diacyl-sn-glycerol 3-phosphate) by esterifying an acyl-group to the sn-2 position of the glycerol backbone. Next, magnesium-dependent phosphatidate phosphatase catalyzes the conversion of phosphatidic acid into diacylglycerol. Last, the enzyme diacylglycerol O-acyltransferase synthesizes triacylglycerol from diacylglycerol and a fatty acyl-CoA.

Steps
1. NADH + Dihydroxyacetone phosphate + Hydrogen Ion => NAD + Glycerol 3-phosphate; enzyme: Glycerol-3-phosphate dehydrogenase [NAD(+)], cytoplasmic (GPD1)
2. Tetracosanoyl-CoA + Glycerol 3-phosphate => Coenzyme A + LPA(24:0/0:0); enzyme: Glycerol-3-phosphate acyltransferase 1, mitochondrial (GPAM)
3. Oleoyl-CoA + LPA(24:0/0:0) => Coenzyme A + PA(24:0/18:1(9Z)); enzyme: 1-acyl-sn-glycerol-3-phosphate acyltransferase alpha (AGPAT1)
4. Water + PA(24:0/18:1(9Z)) => DG(24:0/18:1(9Z)/0:0) + Phosphate; enzyme: Phosphatidate phosphatase LPIN1 (LPIN1)
5. Myristoleoyl-CoA + DG(24:0/18:1(9Z)/0:0) => Coenzyme A + TG(24:0/18:1(9Z)/14:1(9Z)); enzyme: Diacylglycerol O-acyltransferase 1 (DGAT1)

Linked pathways
Glycolysis via Dihydroxyacetone phosphate

Proteins
Glycerol-3-phosphate acyltransferase 1, mitochondrial (GPAM, Q9HCL2); Glycerol-3-phosphate dehydrogenase [NAD(+)], cytoplasmic (GPD1, P21695); 1-acyl-sn-glycerol-3-phosphate acyltransferase alpha (AGPAT1, Q99943); Diacylglycerol O-acyltransferase 1 (DGAT1, O75907); Phosphatidate phosphatase LPIN1 (LPIN1, Q14693)

Metabolites
Coenzyme A; DG(24:0/18:1(9Z)/0:0); Dihydroxyacetone phosphate; Glycerol 3-phosphate; Hydrogen Ion; LPA(24:0/0:0); Myristoleoyl-CoA; NAD; NADH; Oleoyl-CoA; PA(24:0/18:1(9Z)); Phosphate; TG(24:0/18:1(9Z)/14:1(9Z)); Tetracosanoyl-CoA; Water

References
PMID 18238778, PMID 21873652, PMID 16214399, PMID 8944226, PMID 24549054, PMID 7772607, PMID 14702039, PMID 17974005

Pathway: De Novo Triacylglycerol Biosynthesis TG(24:0/18:1(9Z)/14:1(9Z)) (SMP0020283, PW021158)